One subsystem of Ectocarpus_Saccharina_orthofinder (natJimenez/eukaryo_methods), a genome-scale metabolic model of an organism or community that the file does not name: 4 reactions and 12 genes.

reaction | equation | compartment | EC | gene rule | PMID
3-oxoacyl-[acyl-carrier-protein] synthase | malonyl-CoA + a lignoceroyl-[acp] + H+ => a 3-oxo-cerotoyl-[acp] + CO2 + CoA | cytosol | - | (CBN77814.1) or (CBN77121.1) or (CBN77813.1) or (CBN76727.1) or (CBJ32396.1) or (CBN76919.1) | -
3-oxocerotoyl-[acp] reductase | H+ + a 3-oxo-cerotoyl-[acp] + NADPH => a (3R)-3-hydroxycerotoyl-[acp] + NADP+ | cytosol | - | (CBJ48414.1) or (CBN78841.1) or (CBN78054.1) | -
3-hydroxycerotyl-[acp] dehydrase | a (3R)-3-hydroxycerotoyl-[acp] => a trans-hexacos-2-enoyl-[acp] + H2O | cytosol | - | CBJ32128.1 | -
trans-hexacos-2-enoyl-[acp] reductase | H+ + NADH + a trans-hexacos-2-enoyl-[acp] => a cerotoyl-[acp] + NAD+ | cytosol | - | (CBN77155.1) or (CBJ30182.1) | -

Subsystem: superpathway of mycolate biosynthesis